Organism: Parabacteroides sp. 20_3
Category: Metabolic
Propagated by homology from PW000809

Summary:
Serine biosynthesis is a major metabolic pathway in E. coli. Its end product, serine, is not only used in protein synthesis, but also as a precursor for the biosynthesis of glycine, cysteine, tryptophan, and phospholipids. In addition, it directly or indirectly serves as a source of one-carbon units for the biosynthesis of various compounds. The biosynthesis of serine starts with 3-phosphoglyceric acid being metabolized by a NAD driven D-3-phosphoglycerate dehydrogenase / α-ketoglutarate reductase resulting in the release of a NADH, a hydrogen ion and a phosphohydroxypyruvic acid. The latter compound then interacts with an L-glutamic acid through a 3-phosphoserine aminotransferase / phosphohydroxythreonine aminotransferase resulting in oxoglutaric acid and DL-D-phosphoserine. The DL-D-phosphoserine can also be imported into the cytoplasm through a phosphonate ABC transporter. The DL-D-phosphoserine is dephosphorylated by interacting with a water molecule through a phosphoserine phosphatase resulting in the release of a phosphate and an L-serine L-serine is then metabolized by being dehydrated through either a L-serine dehydratase 2 or a L-serine dehydratase 1 resulting in the release of a water molecule, a hydrogen ion and a 2-aminoacrylic acid. The latter compound is an isomer of a 2-iminopropanoate which reacts spontaneously with a water molecule and a hydrogen ion resulting in the release of Ammonium and pyruvic acid. Pyruvic acid then interacts with a coenzyme A through a NAD driven pyruvate dehydrogenase complex resulting in the release of a NADH, a carbon dioxide and an acetyl-CoA.

Pathway: Serine Biosynthesis and Metabolism (PW339959)